One subsystem of Generated by homology with MetaCyc database (JunGeng/Microbiota-D3), a genome-scale metabolic model of Phocaeicola dorei DSM 17855: 4 reactions and 5 genes.

reaction | equation | compartment | EC | gene rule | PMID
FAD synthetase;FMN adenylyltransferase | ATP + FMN + H+ → FAD + diphosphate | system | 2.7.7.2 | GKD17_RS00480 [WP_007834490.1] | -
3,4-dihydroxy-2-butanone-4-phosphate synthase;3,4-dihydroxy-2-butanone 4-phosphate synthase;3,4 dihydroxy-2-butanone-4-phosphate synthase | D-ribulose 5-phosphate → 1-deoxy-L-glycero-tetrulose 4-phosphate + formate + H+ | system | 4.1.99.12 | ribB [WP_007830960.1] or GKD17_RS16900 [WP_007831619.1] | -
6,7-dimethyl-8-ribityllumazine synthase | 5-amino-6-(D-ribitylamino)uracil + 1-deoxy-L-glycero-tetrulose 4-phosphate → 6,7-dimethyl-8-(1-D-ribityl)lumazine + H+ + phosphate + 2 H2O | system | 2.5.1.78 | ribH [WP_007837914.1] | -
riboflavine synthetase;riboflavin synthase;riboflaving synthase | 2 6,7-dimethyl-8-(1-D-ribityl)lumazine + H+ → 5-amino-6-(D-ribitylamino)uracil + riboflavin | system | 2.5.1.9 | GKD17_RS08090 [WP_005843829.1] | -

Subsystem: flavin biosynthesis II (archaea)